Riboflavin metabolism in Yarrowia lipolytica CLIB122
Subsystem of blankName (bioengtaltech/eciYali5-GEM), a genome-scale metabolic model of Yarrowia lipolytica CLIB122. It holds 11 reactions and 9 genes.

- FMN [extracellular] + H2O [extracellular] + 1.26682 prot_Q6CCS5 [cytoplasm] => phosphate [extracellular] + riboflavin [extracellular]. acid phosphatase (secreted), encoded by YALI0C06930g.
- D-ribulose 5-phosphate + 0.0567394 prot_Q6CF99 => H+_p+1 + formate + 2-hydroxy-3-oxobutyl phosphate in the cytoplasm. 3,4-dihydroxy-2-butanone-4-phosphate synthase, encoded by YALI0B08965g.
- H+_p+1 + H2O + 2,5-diamino-6-(5-phosphono)ribitylamino-4(3H)-pyrimidinone + 4.08126 prot_Q6C1Z1 => 5-amino-6-(5-phosphoribitylamino)uracil + ammonium in the cytoplasm. 2,5-diamino-6-ribitylamino-4(3H)-pyrimidinone 5'-phosphate deaminase, encoded by YALI0F12199g.
- H+_p+1 + 2,5-diamino-4-hydroxy-6-(5-phosphoribosylamino)pyrimidine + NADPH + 0.173664 prot_Q6CA24 => 2,5-diamino-6-(5-phosphono)ribitylamino-4(3H)-pyrimidinone + NADP(+) in the cytoplasm. 2,5-diamino-6-ribosylamino-4(3H)-pyrimidinone 5'-phosphate reductase (NADPH), encoded by YALI0D06501g.
- H+_p+1 + ATP + FMN + 1.55773 prot_Q6C7T3 => diphosphate + FAD in the cytoplasm. FMN adenylyltransferase, encoded by YALI0D25564g.
- 5-amino-6-(D-ribitylamino)uracil + 2-hydroxy-3-oxobutyl phosphate + 0.198834 prot_Q6CH62 => 2 H2O + phosphate + 6,7-dimethyl-8-(1-D-ribityl)lumazine in the cytoplasm. riboflavin synthase, encoded by YALI0A12045g.
- 2 6,7-dimethyl-8-(1-D-ribityl)lumazine + 0.789197 prot_Q6CDE7 => riboflavin + 5-amino-6-(D-ribitylamino)uracil in the cytoplasm. riboflavin synthase, encoded by YALI0C01111g.
- ATP + riboflavin + 0.763249 prot_Q6CG11 => H+_p+1 + ADP + FMN in the cytoplasm. riboflavin kinase, encoded by YALI0B01826g.
- GTP + 3 H2O + 0.022302 prot_Q6C7A9 => 2 H+_p+1 + diphosphate + formate + 2,5-diamino-4-hydroxy-6-(5-phosphoribosylamino)pyrimidine in the cytoplasm. GTP cyclohydrolase II, encoded by YALI0E02288g.
- ATP [mitochondrion] + riboflavin [mitochondrion] + 0.763249 prot_Q6CG11 [cytoplasm] => ADP [mitochondrion] + H+_p+1 [mitochondrion] + FMN [mitochondrion]. riboflavin kinase, encoded by YALI0B01826g.
- H+_p+1 [mitochondrion] + ATP [mitochondrion] + FMN [mitochondrion] + 0.780944 prot_standard [cytoplasm] => diphosphate [mitochondrion] + FAD [mitochondrion]. FMN adenylyltransferase, no gene assigned.

Genes: YALI0C06930g, YALI0F12199g, YALI0D06501g, YALI0B08965g, YALI0D25564g, YALI0E02288g, YALI0B01826g, YALI0A12045g, YALI0C01111g